Rhodosporidium toruloides-GEM_v1.3.0 (SysBioChalmers/MESBcourse): Steroid biosynthesis
Organism: Rhodotorula toruloides NP11
41 reactions and 16 genes.
The model file names no subsystems; reactions are grouped by the subsystem or pathway that their identifiers have in BiGG, VMH, KEGG or MetaCyc, so a group may be only a fragment of its pathway.

1. C-s24 sterol reductase (r_0244), EC 1.3.1.71
   ergosta-5,7,22,24(28)-tetraen-3beta-ol + H+ + NADPH => ergosterol + NADP(+)  (endoplasmic reticulum)
   Genes: RHTO_07628
   Rhea 18501; KEGG R05641; MetaNetX MNXR96407
   Note: Included by getModelFromHomology

2. lanosterol synthase (r_0698), EC 5.4.99.7
   (S)-2,3-epoxysqualene => lanosterol  (cytoplasm)
   Genes: RHTO_04192
   Rhea 14621; KEGG R03199; MetaNetX MNXR101117;MNXR124219
   Note: Included by getModelFromHomology

3. cytochrome P450 lanosterol 14-alpha-demethylase (NADP) (r_0317), EC 1.14.13.70, 1.6.2.4
   2 H+ + lanosterol + 3 NADPH + 3 oxygen => 4,4-dimethyl-5alpha-cholesta-8,14,24-trien-3beta-ol + formate + 4 H2O + 3 NADP(+)  (cytoplasm)
   Genes: RHTO_03865 and RHTO_06309
   Rhea 25286; KEGG R05640; MetaNetX MNXR109729;MNXR124240
   Note: Included by getModelFromHomology

4. C-14 sterol reductase (r_0231), EC 1.3.1.70
   4,4-dimethyl-5alpha-cholesta-8,14,24-trien-3beta-ol + H+ + NADPH => 14-demethyllanosterol + NADP(+)  (cytoplasm)
   Genes: RHTO_02033
   Rhea 18561; KEGG R05639; MetaNetX MNXR109728;MNXR124241;MNXR139386
   Note: Included by getModelFromHomology

5. C-4 sterol methyl oxidase (4,4-dimethylzymosterol) (r_0241), EC 1.14.13.72
   14-demethyllanosterol + 3 H+ + 3 NADPH + 3 oxygen => 4beta-methylzymosterol-4alpha-carboxylic acid + 4 H2O + 3 NADP(+)  (cytoplasm)
   Genes: RHTO_02642
   Rhea 33443; KEGG R07509; MetaNetX MNXR126638;MNXR139542
   Note: Included by getModelFromHomology

6. C-3 sterol dehydrogenase (4-methylzymosterol) (r_0235), EC 1.1.1.170
   4beta-methylzymosterol-4alpha-carboxylic acid + NAD => 3-dehydro-4-methylzymosterol + CO2 + H+ + NADH  (cytoplasm)
   Genes: RHTO_05176
   Rhea 47160; MetaNetX MNXR128630
   Note: Included by getModelFromHomology

7. C-3 sterol keto reductase (4-methylzymosterol) (r_0236), EC 1.1.1.270
   3-dehydro-4-methylzymosterol + H+ + NADPH => 4alpha-methylzymosterol + NADP(+)  (cytoplasm)
   Genes: RHTO_07171
   Rhea 36379; KEGG R07495; MetaNetX MNXR111123;MNXR123714;MNXR140978;MNXR142576
   Note: Identified by MENECO to produce biomass components

8. C-4 methyl sterol oxidase (r_0238), EC 1.14.13.72
   4alpha-methylzymosterol + H+ + NADPH + oxygen => H2O + NADP(+) + zymosterol intermediate 1a  (cytoplasm)
   Genes: RHTO_02642
   Rhea 46472; MetaNetX MNXR128521
   Note: Included by getModelFromHomology

9. C-3 sterol dehydrogenase (r_0234), EC 1.1.1.170
   NADP(+) + zymosterol intermediate 1c => CO2 + H+ + NADPH + zymosterol intermediate 2  (cytoplasm)
   Genes: RHTO_05176
   Note: Included by getModelFromHomology

10. C-3 sterol keto reductase (zymosterol) (r_0237), EC 1.1.1.270
   H+ + NADPH + zymosterol intermediate 2 => NADP(+) + zymosterol  (cytoplasm)
   Genes: RHTO_07171
   Rhea 33459; MetaNetX MNXR123719
   Note: Identified by MENECO to produce biomass components

11. S-adenosyl-methionine delta-24-sterol-c-methyltransferase (r_0986), EC 2.1.1.41
   S-adenosyl-L-methionine + zymosterol => fecosterol + H+ + S-adenosyl-L-homocysteine  (cytoplasm)
   Genes: RHTO_00856
   Rhea 21128; KEGG R04427; MetaNetX MNXR104270
   Note: Included by getModelFromHomology

12. C-8 sterol isomerase (r_0243), EC 5.-.-.-
   fecosterol => episterol  (cytoplasm)
   Genes: RHTO_02709
   Rhea 33435; KEGG R07497; MetaNetX MNXR96432
   Note: Included by getModelFromHomology

13. C-5 sterol desaturase (r_0242), EC 1.14.19.20
   episterol + H+ + NADPH + oxygen => ergosta-5,7,24(28)-trien-3beta-ol + 2 H2O + NADP(+)  (cytoplasm)
   Genes: RHTO_05229
   Rhea 33463; MetaNetX MNXR126641;MNXR137205
   Note: Included by getModelFromHomology

14. C-22 sterol desaturase (NADP) (r_0233), EC 1.14.19.41
   ergosta-5,7,24(28)-trien-3beta-ol + H+ + NADPH + oxygen => ergosta-5,7,22,24(28)-tetraen-3beta-ol + 2 H2O + NADP(+)  (cytoplasm)
   Genes: RHTO_01252
   Rhea 33467; KEGG R07506; MetaNetX MNXR111127;MNXR123636
   Note: Included by getModelFromHomology

15. C-4 methyl sterol oxidase (r_0239), EC 1.14.13.72
   H+ + NADPH + oxygen + zymosterol intermediate 1a => 2 H2O + NADP(+) + zymosterol intermediate 1b  (cytoplasm)
   Genes: RHTO_02642
   Rhea 46476; MetaNetX MNXR128522
   Note: Included by getModelFromHomology

16. C-4 methyl sterol oxidase (r_0240), EC 1.14.13.72
   H+ + NADPH + oxygen + zymosterol intermediate 1b => H2O + NADP(+) + zymosterol intermediate 1c  (cytoplasm)
   Genes: RHTO_02642
   Note: Included by getModelFromHomology

17. squalene epoxidase (NAD) (r_1010), EC 1.14.14.17
   H+ + NADH + oxygen + squalene => (S)-2,3-epoxysqualene + H2O + NAD  (endoplasmic reticulum)
   Genes: RHTO_01745
   MetaNetX MNXR104528
   Note: Included by getModelFromHomology

18. squalene epoxidase (NADP) (r_1011), EC 1.14.14.17
   H+ + NADPH + oxygen + squalene => (S)-2,3-epoxysqualene + H2O + NADP(+)  (endoplasmic reticulum)
   Genes: RHTO_01745
   KEGG R02874; MetaNetX MNXR104447
   Note: Included by getModelFromHomology

19. squalene synthase (r_1012), EC 2.5.1.21
   2 farnesyl diphosphate + H+ + NADPH => 2 diphosphate + NADP(+) + squalene  (cytoplasm)
   Genes: RHTO_02590
   Rhea 32295; KEGG R06223; MetaNetX MNXR104529
   Note: Included by getModelFromHomology

20. ergosteryl ester hydrolase (16:1), lipid particle (r_3252), EC 3.1.1.13
   ergosteryl palmitoleate + H2O => ergosterol + H+ + palmitoleate  (lipid particle)
   Genes: RHTO_01062
   Note: Included by getModelFromHomology

21. ergosteryl ester hydrolase (18:1), lipid particle (r_3253), EC 3.1.1.13
   H2O + ergosteryl oleate => ergosterol + H+ + oleate  (lipid particle)
   Genes: RHTO_01062
   MetaNetX MNXR119162
   Note: Included by getModelFromHomology

22. acyl-CoA:sterol acyltransferase (oleoyl-CoA:episterol), ER membrane (r_0126), EC 2.3.1.26
   oleoyl-CoA + episterol => CoA + episteryl oleate  (endoplasmic reticulum membrane)
   Genes: RHTO_00726
   Note: Included by getModelFromHomology

23. acyl-CoA:sterol acyltransferase (oleoyl-CoA:episterol), ER membrane (reversible) (r_0126_REV), EC 2.3.1.26
   CoA + episteryl oleate => oleoyl-CoA + episterol  (endoplasmic reticulum membrane)
   Genes: RHTO_00726
   Note: Included by getModelFromHomology

24. acyl-CoA:sterol acyltransferase (oleoyl-CoA:ergosterol), ER membrane (r_0127), EC 2.3.1.26
   oleoyl-CoA + ergosterol => CoA + ergosteryl oleate  (endoplasmic reticulum membrane)
   Genes: RHTO_00726
   MetaNetX MNXR119161
   Note: Included by getModelFromHomology

25. acyl-CoA:sterol acyltransferase (oleoyl-CoA:ergosterol), ER membrane (reversible) (r_0127_REV), EC 2.3.1.26
   CoA + ergosteryl oleate => oleoyl-CoA + ergosterol  (endoplasmic reticulum membrane)
   Genes: RHTO_00726
   MetaNetX MNXR119161
   Note: Included by getModelFromHomology

26. acyl-CoA:sterol acyltransferase (oleoyl-CoA:fecosterol), ER membrane (r_0128), EC 2.3.1.26
   oleoyl-CoA + fecosterol => CoA + fecosteryl oleate  (endoplasmic reticulum membrane)
   Genes: RHTO_00726
   Note: Included by getModelFromHomology

27. acyl-CoA:sterol acyltransferase (oleoyl-CoA:fecosterol), ER membrane (reversible) (r_0128_REV), EC 2.3.1.26
   CoA + fecosteryl oleate => oleoyl-CoA + fecosterol  (endoplasmic reticulum membrane)
   Genes: RHTO_00726
   Note: Included by getModelFromHomology

28. acyl-CoA:sterol acyltransferase (oleoyl-CoA:lanosterol), ER membrane (r_0129), EC 2.3.1.26
   oleoyl-CoA + lanosterol => CoA + lanosteryl oleate  (endoplasmic reticulum membrane)
   Genes: RHTO_00726
   MetaNetX MNXR119159
   Note: Included by getModelFromHomology

29. acyl-CoA:sterol acyltransferase (oleoyl-CoA:lanosterol), ER membrane (reversible) (r_0129_REV), EC 2.3.1.26
   CoA + lanosteryl oleate => oleoyl-CoA + lanosterol  (endoplasmic reticulum membrane)
   Genes: RHTO_00726
   MetaNetX MNXR119159
   Note: Included by getModelFromHomology

30. acyl-CoA:sterol acyltransferase (oleoyl-CoA:zymosterol), ER membrane (r_0130), EC 2.3.1.26
   oleoyl-CoA + zymosterol => CoA + zymosteryl oleate  (endoplasmic reticulum membrane)
   Genes: RHTO_00726
   Note: Included by getModelFromHomology

31. acyl-CoA:sterol acyltransferase (oleoyl-CoA:zymosterol), ER membrane (reversible) (r_0130_REV), EC 2.3.1.26
   CoA + zymosteryl oleate => oleoyl-CoA + zymosterol  (endoplasmic reticulum membrane)
   Genes: RHTO_00726
   Note: Included by getModelFromHomology

32. acyl-CoA:sterol acyltransferase (palmitoleoyl-CoA:zymosterol), ER membrane (r_0135), EC 2.3.1.26
   palmitoleoyl-CoA(4-) + zymosterol => CoA + zymosteryl palmitoleate  (endoplasmic reticulum membrane)
   Genes: RHTO_00726
   Note: Included by getModelFromHomology

33. acyl-CoA:sterol acyltransferase (palmitoleoyl-CoA:zymosterol), ER membrane (reversible) (r_0135_REV), EC 2.3.1.26
   CoA + zymosteryl palmitoleate => palmitoleoyl-CoA(4-) + zymosterol  (endoplasmic reticulum membrane)
   Genes: RHTO_00726
   Note: Included by getModelFromHomology

34. acyl-CoA:sterol acyltransferase (palmitoleoyl-CoA:episterol), ER membrane (r_0131), EC 2.3.1.26
   palmitoleoyl-CoA(4-) + episterol => CoA + episteryl palmitoleate  (endoplasmic reticulum membrane)
   Genes: RHTO_00726
   Note: Included by getModelFromHomology

35. acyl-CoA:sterol acyltransferase (palmitoleoyl-CoA:episterol), ER membrane (reversible) (r_0131_REV), EC 2.3.1.26
   CoA + episteryl palmitoleate => palmitoleoyl-CoA(4-) + episterol  (endoplasmic reticulum membrane)
   Genes: RHTO_00726
   Note: Included by getModelFromHomology

36. acyl-CoA:sterol acyltransferase (palmitoleoyl-CoA:ergosterol), ER membrane (r_0132), EC 2.3.1.26
   palmitoleoyl-CoA(4-) + ergosterol => CoA + ergosteryl palmitoleate  (endoplasmic reticulum membrane)
   Genes: RHTO_00726
   Note: Included by getModelFromHomology

37. acyl-CoA:sterol acyltransferase (palmitoleoyl-CoA:ergosterol), ER membrane (reversible) (r_0132_REV), EC 2.3.1.26
   CoA + ergosteryl palmitoleate => palmitoleoyl-CoA(4-) + ergosterol  (endoplasmic reticulum membrane)
   Genes: RHTO_00726
   Note: Included by getModelFromHomology

38. acyl-CoA:sterol acyltransferase (palmitoleoyl-CoA:fecosterol), ER membrane (r_0133), EC 2.3.1.26
   palmitoleoyl-CoA(4-) + fecosterol => CoA + fecosteryl palmitoleate  (endoplasmic reticulum membrane)
   Genes: RHTO_00726
   Note: Included by getModelFromHomology

39. acyl-CoA:sterol acyltransferase (palmitoleoyl-CoA:fecosterol), ER membrane (reversible) (r_0133_REV), EC 2.3.1.26
   CoA + fecosteryl palmitoleate => palmitoleoyl-CoA(4-) + fecosterol  (endoplasmic reticulum membrane)
   Genes: RHTO_00726
   Note: Included by getModelFromHomology

40. acyl-CoA:sterol acyltransferase (palmitoleoyl-CoA:lanosterol), ER membrane (r_0134), EC 2.3.1.26
   palmitoleoyl-CoA(4-) + lanosterol => CoA + lanosteryl palmitoleate  (endoplasmic reticulum membrane)
   Genes: RHTO_00726
   Note: Included by getModelFromHomology

41. acyl-CoA:sterol acyltransferase (palmitoleoyl-CoA:lanosterol), ER membrane (reversible) (r_0134_REV), EC 2.3.1.26
   CoA + lanosteryl palmitoleate => palmitoleoyl-CoA(4-) + lanosterol  (endoplasmic reticulum membrane)
   Genes: RHTO_00726
   Note: Included by getModelFromHomology

Genes: RHTO_00726, RHTO_02033, RHTO_01252, RHTO_05176, RHTO_07171, RHTO_02642, RHTO_05229, RHTO_02709, RHTO_07628, RHTO_03865, RHTO_06309, RHTO_04192, RHTO_00856, RHTO_01745, RHTO_02590, RHTO_01062